Exchange and demand reactions in Gardnerella pickettii JCP8017A
Subsystem of 1261062.4 (emmamglass/bacterialvaginosis_interactions), a genome-scale metabolic model of Gardnerella pickettii JCP8017A. It holds 100 reactions.

Boundary reactions, extracellular, both ways: Citrate; Ca2+; 5-Methyltetrahydrofolate; Sphinganine 1-phosphate; Dethiobiotin; Tetrathionate; L-ala-L-leu; Quinolinate; Cl-; Ala-Ala; Farnesyldiphosphate; Catechol; Glycerophosphoglycerol; 4-Coumarate; dAMP; Na+; L-ala-L-gln; Selenocysteine; TPP; UDP-N-acetylglucosamine; hexadecanoyl-acp; L-met-L-ala; L-Prolinylglycine; L-ala-L-his; L-alanine-D-glutamate-meso-2,6-diaminoheptanedioate-D-alanine; tetracosanoate; FADH2; Selenite; fructoselysine; gly-L-asn; 3-Methyl-2-oxobutanoate; K+; Selenate; Sulfate; 3MOP; Tetradecenoyl-CoA; Co3+; Oxaloacetate; L-Malate; Celloheptaose; Farnesylfarnesylgeraniol; Malonyl-CoA; Supraene; 6-hydroxymethyl dihydropterin; Mn2+; Acetyl-ACP; Mg; fe3; Dihydropteroate; H2O; H+; methymenaquinol 7; Sulfite; L-Alanine; L-Arginine; L-Asparagine; L-Aspartate; L-Cysteine; L-Glutamine; L-Glutamate; Glycine; L-Histidine; L-Isoleucine; L-Leucine; L-Lysine; L-Methionine; L-Phenylalanine; L-Proline; L-Serine; L-Threonine; L-Tryptophan; L-Tyrosine; L-Valine; D-Glucose; Co2+; Fe2+; Phosphopantetheine; 4MOP; Dephospho-CoA; Succinate; Niacin; 4-Hydroxybutanoate; Pantoate; Prephenate; 2-Hydroxybutyrate; Cellotetraose; PACT; LL-2,6-Diaminopimelate; octanoate; Citrulline; 5-10-Methylenetetrahydrofolate; 2-Dehydropantoate; N-Acetyl-D-glucosamine1-phosphate; FAD; NH3; Nitrite; Sarcosine; O2; N2.
Boundary reactions, cytosol, leaves the system: Biomass.